modelPP_Glucoseoxidase (edkerk/pcSecYeastSpecies): Reactions with no subsystem (part 51 of 129)
Organism: Komagataella phaffii GS115
18094 reactions and 849 genes.

8449. PAS chr1-3 0091 M8 GLNG Golgi N linked glycosylation III sec MPoLII complex (PAS_chr1-3_0091_GLNG_Golgi_N_linked_glycosylation_III_sec_MPoLII_complex)
   12 GDP-D-mannose + PAS_chr1-3_0091_M8_GNG_G2 => 12 GDP + PAS_chr1-3_0091_M8_GNG_G3  (Golgi)

8450. PAS chr1-3 0091 M8 GLNG Golgi N linked glycosylation II sec Mnn2pA complex (PAS_chr1-3_0091_GLNG_Golgi_N_linked_glycosylation_II_sec_Mnn2pA_complex)
   0.4 GDP-D-mannose + PAS_chr1-3_0091_M8_GNG_G3 => 0.4 GDP + PAS_chr1-3_0091_M8_GNG_G4  (Golgi)

8451. PAS_chr1-3_0091_M8_GNG_G4 Mature (PAS_chr1-3_0091_Mature)
   PAS_chr1-3_0091_M8_GNG_G4 => PAS_chr1-3_0091_M8_GNG_G4_mature  (Golgi)

8452. PAS chr1-3 0091 M8 GLNG Golgi N linked glycosylation II sec Mnn2pB complex (PAS_chr1-3_0091_GLNG_Golgi_N_linked_glycosylation_II_sec_Mnn2pB_complex)
   0.4 GDP-D-mannose + PAS_chr1-3_0091_M8_GNG_G3 => 0.4 GDP + PAS_chr1-3_0091_M8_GNG_G4  (Golgi)

8453. PAS chr1-3 0091 M8 GLNG Golgi N linked glycosylation II sec Mnn2pC complex (PAS_chr1-3_0091_GLNG_Golgi_N_linked_glycosylation_II_sec_Mnn2pC_complex)
   0.4 GDP-D-mannose + PAS_chr1-3_0091_M8_GNG_G3 => 0.4 GDP + PAS_chr1-3_0091_M8_GNG_G4  (Golgi)

8454. PAS_chr1-3_0091_M8_GNG_G4_mature_GLER3_final demand (PAS_chr1-3_0091_GLER3_Final_demand)
   PAS_chr1-3_0091_mature => PAS_chr1-3_0091_folding  (endoplasmic reticulum)

8455. PAS_chr1-3_0161_degradation_misfolding_c
   PAS_chr1-3_0161_misfolding => PAS_chr1-3_0161_subunit  (cytoplasm)

8456. r_PAS_chr1-3_0161_subunit_degradation
   171 H2O + 171 ATP + PAS_chr1-3_0161_subunit => 171 H+ + 171 Phosphate + 5 L-Glutamine + 6 L-Glutamate + 171 ADP + 9 L-Methionine + 19 L-Serine + 4 L-Alanine + 8 L-Aspartate + 3 Glycine + 8 L-Asparagine + 8 L-Arginine + 5 L-Tryptophan + 8 L-Phenylalanine + 11 L-Lysine + 3 L-Tyrosine + 7 L-Threonine + 18 L-Leucine + 2 L-Histidine + 4 L-Valine + 2 L-Proline + 3 L-Isoleucine  (cytoplasm)

8457. PAS chr1-3 0161 GPI G6 M8 GLNG Golgi N linked glycosylation I sec Och1p complex (PAS_chr1-3_0161_GLNG_Golgi_N_linked_glycosylation_I_sec_Och1p_complex)
   GDP-D-mannose + PAS_chr1-3_0161_GPI_G6_M8 => GDP + PAS_chr1-3_0161_GPI_G6_M8_GNG_G1  (Golgi)

8458. PAS chr1-3 0161 GPI G6 M8 GLNG Golgi N linked glycosylation II sec MPOLI complex (PAS_chr1-3_0161_GLNG_Golgi_N_linked_glycosylation_II_sec_MPOLI_complex)
   1.8 GDP-D-mannose + PAS_chr1-3_0161_GPI_G6_M8_GNG_G1 => 1.8 GDP + PAS_chr1-3_0161_GPI_G6_M8_GNG_G2  (Golgi)

8459. PAS chr1-3 0161 GPI G6 M8 GLNG Golgi N linked glycosylation III sec MPoLII complex (PAS_chr1-3_0161_GLNG_Golgi_N_linked_glycosylation_III_sec_MPoLII_complex)
   6 GDP-D-mannose + PAS_chr1-3_0161_GPI_G6_M8_GNG_G2 => 6 GDP + PAS_chr1-3_0161_GPI_G6_M8_GNG_G3  (Golgi)

8460. PAS chr1-3 0161 GPI G6 M8 GLNG Golgi N linked glycosylation II sec Mnn2pA complex (PAS_chr1-3_0161_GLNG_Golgi_N_linked_glycosylation_II_sec_Mnn2pA_complex)
   0.2 GDP-D-mannose + PAS_chr1-3_0161_GPI_G6_M8_GNG_G3 => 0.2 GDP + PAS_chr1-3_0161_GPI_G6_M8_GNG_G4  (Golgi)

8461. PAS_chr1-3_0161_GPI_G6_M8_GNG_G4 Mature (PAS_chr1-3_0161_Mature)
   PAS_chr1-3_0161_GPI_G6_M8_GNG_G4 => PAS_chr1-3_0161_GPI_G6_M8_GNG_G4_mature  (Golgi)

8462. PAS chr1-3 0161 GPI G6 M8 GLNG Golgi N linked glycosylation II sec Mnn2pB complex (PAS_chr1-3_0161_GLNG_Golgi_N_linked_glycosylation_II_sec_Mnn2pB_complex)
   0.2 GDP-D-mannose + PAS_chr1-3_0161_GPI_G6_M8_GNG_G3 => 0.2 GDP + PAS_chr1-3_0161_GPI_G6_M8_GNG_G4  (Golgi)

8463. PAS chr1-3 0161 GPI G6 M8 GLNG Golgi N linked glycosylation II sec Mnn2pC complex (PAS_chr1-3_0161_GLNG_Golgi_N_linked_glycosylation_II_sec_Mnn2pC_complex)
   0.2 GDP-D-mannose + PAS_chr1-3_0161_GPI_G6_M8_GNG_G3 => 0.2 GDP + PAS_chr1-3_0161_GPI_G6_M8_GNG_G4  (Golgi)

8464. PAS_chr1-3_0202_degradation_misfolding_c
   PAS_chr1-3_0202_misfolding => PAS_chr1-3_0202_subunit  (cytoplasm)

8465. r_PAS_chr1-3_0202_subunit_degradation
   594 H2O + 594 ATP + PAS_chr1-3_0202_subunit => 594 H+ + 594 Phosphate + 22 L-Glutamine + 17 L-Glutamate + 594 ADP + 16 L-Methionine + 34 L-Serine + 31 L-Alanine + 14 L-Aspartate + 41 Glycine + 10 L-Asparagine + 14 L-Arginine + 5 L-Tryptophan + 30 L-Phenylalanine + 22 L-Lysine + 17 L-Tyrosine + 31 L-Threonine + 3 L-Cysteine + 57 L-Leucine + 3 L-Histidine + 36 L-Valine + 21 L-Proline + 34 L-Isoleucine  (cytoplasm)

8466. PAS chr1-3 0202 OG M1 GLOG Golgi O linked manosylation I sec KTR complex (PAS_chr1-3_0202_GLOG_Golgi_O_linked_manosylation_I_sec_KTR_complex)
   2 GDP-D-mannose + PAS_chr1-3_0202_OG_M1 => 2 GDP + PAS_chr1-3_0202_OG_M1_GOG_G1  (Golgi)

8467. PAS_chr1-3_0202_OG_M1_GOG_G1 Mature (PAS_chr1-3_0202_Mature)
   PAS_chr1-3_0202_OG_M1_GOG_G1 => PAS_chr1-3_0202_OG_M1_GOG_G1_mature  (Golgi)

8468. PAS chr1-3 0209 GPI G6 ERAD sec Dsk2p Rad23p Uba1p complex (PAS_chr1-3_0209_ERAD7C_sec_Dsk2p_Rad23p_Uba1p_complex)
   PAS_chr1-3_0209_GPI_G6_misf_G6 => PAS_chr1-3_0209_misfolding  (cytoplasm)

8469. PAS_chr1-3_0209_degradation_misfolding_c
   PAS_chr1-3_0209_misfolding => PAS_chr1-3_0209_subunit  (cytoplasm)

8470. r_PAS_chr1-3_0209_subunit_degradation
   351 H2O + 351 ATP + PAS_chr1-3_0209_subunit => 351 H+ + 351 Phosphate + 28 L-Glutamine + 26 L-Glutamate + 351 ADP + 7 L-Methionine + 13 L-Serine + 16 L-Alanine + 18 L-Aspartate + 9 Glycine + 22 L-Asparagine + 9 L-Arginine + 2 L-Tryptophan + 13 L-Phenylalanine + 17 L-Lysine + 10 L-Tyrosine + 5 L-Threonine + L-Cysteine + 35 L-Leucine + L-Histidine + 12 L-Valine + 3 L-Proline + 24 L-Isoleucine  (cytoplasm)

8471. PAS_chr1-3_0209_GPI_G6 Mature (PAS_chr1-3_0209_Mature)
   PAS_chr1-3_0209_GPI_G6 => PAS_chr1-3_0209_GPI_G6_mature  (Golgi)

8472. PAS_chr1-3_0236_degradation_misfolding_c
   PAS_chr1-3_0236_misfolding => PAS_chr1-3_0236_subunit  (cytoplasm)

8473. r_PAS_chr1-3_0236_subunit_degradation
   218 H2O + 218 ATP + PAS_chr1-3_0236_subunit => 218 H+ + 218 Phosphate + 10 L-Glutamine + 7 L-Glutamate + 218 ADP + 5 L-Methionine + 9 L-Serine + 8 L-Alanine + 9 L-Aspartate + 5 Glycine + 2 L-Asparagine + 7 L-Arginine + 4 L-Tryptophan + 16 L-Phenylalanine + 10 L-Lysine + 10 L-Tyrosine + 4 L-Threonine + 3 L-Cysteine + 25 L-Leucine + 4 L-Histidine + 10 L-Valine + 9 L-Proline + 12 L-Isoleucine  (cytoplasm)

8474. PAS chr1-3 0236 M8 GLNG Golgi N linked glycosylation I sec Och1p complex (PAS_chr1-3_0236_GLNG_Golgi_N_linked_glycosylation_I_sec_Och1p_complex)
   GDP-D-mannose + PAS_chr1-3_0236_M8 => GDP + PAS_chr1-3_0236_M8_GNG_G1  (Golgi)

8475. PAS chr1-3 0236 M8 GLNG Golgi N linked glycosylation II sec MPOLI complex (PAS_chr1-3_0236_GLNG_Golgi_N_linked_glycosylation_II_sec_MPOLI_complex)
   1.8 GDP-D-mannose + PAS_chr1-3_0236_M8_GNG_G1 => 1.8 GDP + PAS_chr1-3_0236_M8_GNG_G2  (Golgi)

8476. PAS chr1-3 0236 M8 GLNG Golgi N linked glycosylation III sec MPoLII complex (PAS_chr1-3_0236_GLNG_Golgi_N_linked_glycosylation_III_sec_MPoLII_complex)
   6 GDP-D-mannose + PAS_chr1-3_0236_M8_GNG_G2 => 6 GDP + PAS_chr1-3_0236_M8_GNG_G3  (Golgi)

8477. PAS chr1-3 0236 M8 GLNG Golgi N linked glycosylation II sec Mnn2pA complex (PAS_chr1-3_0236_GLNG_Golgi_N_linked_glycosylation_II_sec_Mnn2pA_complex)
   0.2 GDP-D-mannose + PAS_chr1-3_0236_M8_GNG_G3 => 0.2 GDP + PAS_chr1-3_0236_M8_GNG_G4  (Golgi)

8478. PAS_chr1-3_0236_M8_GNG_G4 Mature (PAS_chr1-3_0236_Mature)
   PAS_chr1-3_0236_M8_GNG_G4 => PAS_chr1-3_0236_M8_GNG_G4_mature  (Golgi)

8479. PAS chr1-3 0236 M8 GLNG Golgi N linked glycosylation II sec Mnn2pB complex (PAS_chr1-3_0236_GLNG_Golgi_N_linked_glycosylation_II_sec_Mnn2pB_complex)
   0.2 GDP-D-mannose + PAS_chr1-3_0236_M8_GNG_G3 => 0.2 GDP + PAS_chr1-3_0236_M8_GNG_G4  (Golgi)

8480. PAS chr1-3 0236 M8 GLNG Golgi N linked glycosylation II sec Mnn2pC complex (PAS_chr1-3_0236_GLNG_Golgi_N_linked_glycosylation_II_sec_Mnn2pC_complex)
   0.2 GDP-D-mannose + PAS_chr1-3_0236_M8_GNG_G3 => 0.2 GDP + PAS_chr1-3_0236_M8_GNG_G4  (Golgi)

8481. PAS_chr1-4_0037_degradation_misfolding_c
   PAS_chr1-4_0037_misfolding => PAS_chr1-4_0037_subunit  (cytoplasm)

8482. r_PAS_chr1-4_0037_subunit_degradation
   860 H2O + 860 ATP + PAS_chr1-4_0037_subunit => 860 H+ + 860 Phosphate + 20 L-Glutamine + 60 L-Glutamate + 860 ADP + 10 L-Methionine + 40 L-Serine + 39 L-Alanine + 43 L-Aspartate + 45 Glycine + 36 L-Asparagine + 21 L-Arginine + 4 L-Tryptophan + 33 L-Phenylalanine + 61 L-Lysine + 33 L-Tyrosine + 31 L-Threonine + 6 L-Cysteine + 59 L-Leucine + 12 L-Histidine + 30 L-Valine + 37 L-Proline + 43 L-Isoleucine  (cytoplasm)

8483. PAS chr1-4 0037 M8 GLNG Golgi N linked glycosylation I sec Och1p complex (PAS_chr1-4_0037_GLNG_Golgi_N_linked_glycosylation_I_sec_Och1p_complex)
   GDP-D-mannose + PAS_chr1-4_0037_M8 => GDP + PAS_chr1-4_0037_M8_GNG_G1  (Golgi)

8484. PAS chr1-4 0037 M8 GLNG Golgi N linked glycosylation II sec MPOLI complex (PAS_chr1-4_0037_GLNG_Golgi_N_linked_glycosylation_II_sec_MPOLI_complex)
   1.8 GDP-D-mannose + PAS_chr1-4_0037_M8_GNG_G1 => 1.8 GDP + PAS_chr1-4_0037_M8_GNG_G2  (Golgi)

8485. PAS chr1-4 0037 M8 GLNG Golgi N linked glycosylation III sec MPoLII complex (PAS_chr1-4_0037_GLNG_Golgi_N_linked_glycosylation_III_sec_MPoLII_complex)
   6 GDP-D-mannose + PAS_chr1-4_0037_M8_GNG_G2 => 6 GDP + PAS_chr1-4_0037_M8_GNG_G3  (Golgi)

8486. PAS chr1-4 0037 M8 GLNG Golgi N linked glycosylation II sec Mnn2pA complex (PAS_chr1-4_0037_GLNG_Golgi_N_linked_glycosylation_II_sec_Mnn2pA_complex)
   0.2 GDP-D-mannose + PAS_chr1-4_0037_M8_GNG_G3 => 0.2 GDP + PAS_chr1-4_0037_M8_GNG_G4  (Golgi)

8487. PAS_chr1-4_0037_M8_GNG_G4 Mature (PAS_chr1-4_0037_Mature)
   PAS_chr1-4_0037_M8_GNG_G4 => PAS_chr1-4_0037_M8_GNG_G4_mature  (Golgi)

8488. PAS chr1-4 0037 M8 GLNG Golgi N linked glycosylation II sec Mnn2pB complex (PAS_chr1-4_0037_GLNG_Golgi_N_linked_glycosylation_II_sec_Mnn2pB_complex)
   0.2 GDP-D-mannose + PAS_chr1-4_0037_M8_GNG_G3 => 0.2 GDP + PAS_chr1-4_0037_M8_GNG_G4  (Golgi)

8489. PAS chr1-4 0037 M8 GLNG Golgi N linked glycosylation II sec Mnn2pC complex (PAS_chr1-4_0037_GLNG_Golgi_N_linked_glycosylation_II_sec_Mnn2pC_complex)
   0.2 GDP-D-mannose + PAS_chr1-4_0037_M8_GNG_G3 => 0.2 GDP + PAS_chr1-4_0037_M8_GNG_G4  (Golgi)

8490. PAS_chr1-4_0091 folding into m (PAS_chr1-4_0091_folding_m)
   PAS_chr1-4_0091_peptide => PAS_chr1-4_0091_folding  (mitochondrion)

8491. PAS_chr1-4_0091 Misfolding (PAS_chr1-4_0091_misfold_m)
   PAS_chr1-4_0091_folding => PAS_chr1-4_0091_misfolding  (mitochondrion)

8492. PAS_chr1-4_0091 Misfolding (PAS_chr1-4_0091_degradation_misfolding_m)
   PAS_chr1-4_0091_misfolding => PAS_chr1-4_0091_subunit  (mitochondrion)

8493. PAS_chr1-4_0629_degradation_misfolding_c
   PAS_chr1-4_0629_misfolding => PAS_chr1-4_0629_subunit  (cytoplasm)

8494. r_PAS_chr1-4_0629_subunit_degradation
   595 H2O + 595 ATP + PAS_chr1-4_0629_subunit => 595 H+ + 595 Phosphate + 14 L-Glutamine + 14 L-Glutamate + 595 ADP + 2 L-Methionine + 44 L-Serine + 31 L-Alanine + 12 L-Aspartate + 34 Glycine + 25 L-Asparagine + 9 L-Arginine + 6 L-Tryptophan + 39 L-Phenylalanine + 19 L-Lysine + 19 L-Tyrosine + 25 L-Threonine + 3 L-Cysteine + 68 L-Leucine + L-Histidine + 42 L-Valine + 19 L-Proline + 33 L-Isoleucine  (cytoplasm)

8495. PAS chr1-4 0629 OG M1 M8 GLNG Golgi N linked glycosylation I sec Och1p complex (PAS_chr1-4_0629_GLNG_Golgi_N_linked_glycosylation_I_sec_Och1p_complex)
   2 GDP-D-mannose + PAS_chr1-4_0629_OG_M1_M8 => 2 GDP + PAS_chr1-4_0629_OG_M1_M8_GNG_G1  (Golgi)

8496. PAS chr1-4 0629 OG M1 M8 GLNG Golgi N linked glycosylation II sec MPOLI complex (PAS_chr1-4_0629_GLNG_Golgi_N_linked_glycosylation_II_sec_MPOLI_complex)
   3.6 GDP-D-mannose + PAS_chr1-4_0629_OG_M1_M8_GNG_G1 => 3.6 GDP + PAS_chr1-4_0629_OG_M1_M8_GNG_G2  (Golgi)

8497. PAS chr1-4 0629 OG M1 M8 GLNG Golgi N linked glycosylation III sec MPoLII complex (PAS_chr1-4_0629_GLNG_Golgi_N_linked_glycosylation_III_sec_MPoLII_complex)
   12 GDP-D-mannose + PAS_chr1-4_0629_OG_M1_M8_GNG_G2 => 12 GDP + PAS_chr1-4_0629_OG_M1_M8_GNG_G3  (Golgi)

8498. PAS chr1-4 0629 OG M1 M8 GLNG Golgi N linked glycosylation II sec Mnn2pA complex (PAS_chr1-4_0629_GLNG_Golgi_N_linked_glycosylation_II_sec_Mnn2pA_complex)
   0.4 GDP-D-mannose + PAS_chr1-4_0629_OG_M1_M8_GNG_G3 => 0.4 GDP + PAS_chr1-4_0629_OG_M1_M8_GNG_G4  (Golgi)

8499. PAS chr1-4 0629 OG M1 M8 GNG G4 GLOG Golgi O linked manosylation I sec KTR complex (PAS_chr1-4_0629_GLOG_Golgi_O_linked_manosylation_I_sec_KTR_complex)
   2 GDP-D-mannose + PAS_chr1-4_0629_OG_M1_M8_GNG_G4 => 2 GDP + PAS_chr1-4_0629_OG_M1_M8_GNG_G4_GOG_G1  (Golgi)

8500. PAS_chr1-4_0629_OG_M1_M8_GNG_G4_GOG_G1 Mature (PAS_chr1-4_0629_Mature)
   PAS_chr1-4_0629_OG_M1_M8_GNG_G4_GOG_G1 => PAS_chr1-4_0629_OG_M1_M8_GNG_G4_GOG_G1_mature  (Golgi)

8501. PAS chr1-4 0629 OG M1 M8 GLNG Golgi N linked glycosylation II sec Mnn2pB complex (PAS_chr1-4_0629_GLNG_Golgi_N_linked_glycosylation_II_sec_Mnn2pB_complex)
   0.4 GDP-D-mannose + PAS_chr1-4_0629_OG_M1_M8_GNG_G3 => 0.4 GDP + PAS_chr1-4_0629_OG_M1_M8_GNG_G4  (Golgi)

8502. PAS chr1-4 0629 OG M1 M8 GLNG Golgi N linked glycosylation II sec Mnn2pC complex (PAS_chr1-4_0629_GLNG_Golgi_N_linked_glycosylation_II_sec_Mnn2pC_complex)
   0.4 GDP-D-mannose + PAS_chr1-4_0629_OG_M1_M8_GNG_G3 => 0.4 GDP + PAS_chr1-4_0629_OG_M1_M8_GNG_G4  (Golgi)

8503. PAS_chr2-1_0039 folding into v (PAS_chr2-1_0039_folding_v)
   PAS_chr2-1_0039_peptide => PAS_chr2-1_0039_folding  (vacuole)

8504. sec_Arf1p_Sec3p_Sec5p_Sec6p_Sec8p_Sec10p_Sec15p_Exo70p_Exo84p_Sec4p_Chc1p_Clc1p_complex_formation
   PAS_chr3_1229_folding [vacuole] + PAS_chr2-2_0087_folding [Golgi] + PAS_chr1-4_0158_folding [cytoplasm] + PAS_chr1-4_0546_folding [cytoplasm] + PAS_chr1-4_0550_folding [cytoplasm] + PAS_chr1-4_0452_folding [cytoplasm] + PAS_chr2-1_0039_folding [vacuole] + PAS_chr1-4_0334_folding [cytoplasm] + PAS_chr2-1_0297_folding [cytoplasm] + PAS_chr4_0695_folding [cytoplasm] + PAS_chr4_0078_folding [cytoplasm] + PAS_chr3_0143_folding [cytoplasm] => sec_Arf1p_Sec3p_Sec5p_Sec6p_Sec8p_Sec10p_Sec15p_Exo70p_Exo84p_Sec4p_Chc1p_Clc1p_complex [cytoplasm]

8505. PAS_chr2-1_0039 Misfolding (PAS_chr2-1_0039_misfold_v)
   PAS_chr2-1_0039_folding => PAS_chr2-1_0039_misfolding  (vacuole)

8506. PAS_chr2-1_0039 Misfolding (PAS_chr2-1_0039_degradation_misfolding_v)
   PAS_chr2-1_0039_misfolding => PAS_chr2-1_0039_subunit  (vacuole)

8507. PAS_chr2-1_0287_degradation_misfolding_c
   PAS_chr2-1_0287_misfolding => PAS_chr2-1_0287_subunit  (cytoplasm)

8508. r_PAS_chr2-1_0287_subunit_degradation
   405 H2O + 405 ATP + PAS_chr2-1_0287_subunit => 405 H+ + 405 Phosphate + 13 L-Glutamine + 10 L-Glutamate + 405 ADP + 9 L-Methionine + 24 L-Serine + 14 L-Alanine + 9 L-Aspartate + 22 Glycine + 13 L-Asparagine + 14 L-Arginine + 5 L-Tryptophan + 28 L-Phenylalanine + 17 L-Lysine + 19 L-Tyrosine + 15 L-Threonine + 37 L-Leucine + 4 L-Histidine + 25 L-Valine + 11 L-Proline + 24 L-Isoleucine  (cytoplasm)

8509. PAS chr2-1 0287 OG M1 M8 GLNG Golgi N linked glycosylation I sec Och1p complex (PAS_chr2-1_0287_GLNG_Golgi_N_linked_glycosylation_I_sec_Och1p_complex)
   GDP-D-mannose + PAS_chr2-1_0287_OG_M1_M8 => GDP + PAS_chr2-1_0287_OG_M1_M8_GNG_G1  (Golgi)

8510. PAS chr2-1 0287 OG M1 M8 GLNG Golgi N linked glycosylation II sec MPOLI complex (PAS_chr2-1_0287_GLNG_Golgi_N_linked_glycosylation_II_sec_MPOLI_complex)
   1.8 GDP-D-mannose + PAS_chr2-1_0287_OG_M1_M8_GNG_G1 => 1.8 GDP + PAS_chr2-1_0287_OG_M1_M8_GNG_G2  (Golgi)

8511. PAS chr2-1 0287 OG M1 M8 GLNG Golgi N linked glycosylation III sec MPoLII complex (PAS_chr2-1_0287_GLNG_Golgi_N_linked_glycosylation_III_sec_MPoLII_complex)
   6 GDP-D-mannose + PAS_chr2-1_0287_OG_M1_M8_GNG_G2 => 6 GDP + PAS_chr2-1_0287_OG_M1_M8_GNG_G3  (Golgi)

8512. PAS chr2-1 0287 OG M1 M8 GLNG Golgi N linked glycosylation II sec Mnn2pA complex (PAS_chr2-1_0287_GLNG_Golgi_N_linked_glycosylation_II_sec_Mnn2pA_complex)
   0.2 GDP-D-mannose + PAS_chr2-1_0287_OG_M1_M8_GNG_G3 => 0.2 GDP + PAS_chr2-1_0287_OG_M1_M8_GNG_G4  (Golgi)

8513. PAS chr2-1 0287 OG M1 M8 GNG G4 GLOG Golgi O linked manosylation I sec KTR complex (PAS_chr2-1_0287_GLOG_Golgi_O_linked_manosylation_I_sec_KTR_complex)
   2 GDP-D-mannose + PAS_chr2-1_0287_OG_M1_M8_GNG_G4 => 2 GDP + PAS_chr2-1_0287_OG_M1_M8_GNG_G4_GOG_G1  (Golgi)

8514. PAS_chr2-1_0287_OG_M1_M8_GNG_G4_GOG_G1 Mature (PAS_chr2-1_0287_Mature)
   PAS_chr2-1_0287_OG_M1_M8_GNG_G4_GOG_G1 => PAS_chr2-1_0287_OG_M1_M8_GNG_G4_GOG_G1_mature  (Golgi)

8515. PAS chr2-1 0287 OG M1 M8 GLNG Golgi N linked glycosylation II sec Mnn2pB complex (PAS_chr2-1_0287_GLNG_Golgi_N_linked_glycosylation_II_sec_Mnn2pB_complex)
   0.2 GDP-D-mannose + PAS_chr2-1_0287_OG_M1_M8_GNG_G3 => 0.2 GDP + PAS_chr2-1_0287_OG_M1_M8_GNG_G4  (Golgi)

8516. PAS chr2-1 0287 OG M1 M8 GLNG Golgi N linked glycosylation II sec Mnn2pC complex (PAS_chr2-1_0287_GLNG_Golgi_N_linked_glycosylation_II_sec_Mnn2pC_complex)
   0.2 GDP-D-mannose + PAS_chr2-1_0287_OG_M1_M8_GNG_G3 => 0.2 GDP + PAS_chr2-1_0287_OG_M1_M8_GNG_G4  (Golgi)

8517. PAS_chr2-1_0379_degradation_misfolding_c
   PAS_chr2-1_0379_misfolding => PAS_chr2-1_0379_subunit  (cytoplasm)

8518. r_PAS_chr2-1_0379_subunit_degradation
   725 H2O + 725 ATP + PAS_chr2-1_0379_subunit => 725 H+ + 725 Phosphate + 22 L-Glutamine + 35 L-Glutamate + 725 ADP + 8 L-Methionine + 50 L-Serine + 29 L-Alanine + 39 L-Aspartate + 41 Glycine + 28 L-Asparagine + 17 L-Arginine + 4 L-Tryptophan + 26 L-Phenylalanine + 52 L-Lysine + 12 L-Tyrosine + 42 L-Threonine + 4 L-Cysteine + 56 L-Leucine + 7 L-Histidine + 43 L-Valine + 16 L-Proline + 28 L-Isoleucine  (cytoplasm)

8519. PAS chr2-1 0379 M8 GLNG Golgi N linked glycosylation I sec Och1p complex (PAS_chr2-1_0379_GLNG_Golgi_N_linked_glycosylation_I_sec_Och1p_complex)
   2 GDP-D-mannose + PAS_chr2-1_0379_M8 => 2 GDP + PAS_chr2-1_0379_M8_GNG_G1  (Golgi)

8520. PAS chr2-1 0379 M8 GLNG Golgi N linked glycosylation II sec MPOLI complex (PAS_chr2-1_0379_GLNG_Golgi_N_linked_glycosylation_II_sec_MPOLI_complex)
   3.6 GDP-D-mannose + PAS_chr2-1_0379_M8_GNG_G1 => 3.6 GDP + PAS_chr2-1_0379_M8_GNG_G2  (Golgi)

8521. PAS chr2-1 0379 M8 GLNG Golgi N linked glycosylation III sec MPoLII complex (PAS_chr2-1_0379_GLNG_Golgi_N_linked_glycosylation_III_sec_MPoLII_complex)
   12 GDP-D-mannose + PAS_chr2-1_0379_M8_GNG_G2 => 12 GDP + PAS_chr2-1_0379_M8_GNG_G3  (Golgi)

8522. PAS chr2-1 0379 M8 GLNG Golgi N linked glycosylation II sec Mnn2pA complex (PAS_chr2-1_0379_GLNG_Golgi_N_linked_glycosylation_II_sec_Mnn2pA_complex)
   0.4 GDP-D-mannose + PAS_chr2-1_0379_M8_GNG_G3 => 0.4 GDP + PAS_chr2-1_0379_M8_GNG_G4  (Golgi)

8523. PAS_chr2-1_0379_M8_GNG_G4 Mature (PAS_chr2-1_0379_Mature)
   PAS_chr2-1_0379_M8_GNG_G4 => PAS_chr2-1_0379_M8_GNG_G4_mature  (Golgi)

8524. PAS chr2-1 0379 M8 GLNG Golgi N linked glycosylation II sec Mnn2pB complex (PAS_chr2-1_0379_GLNG_Golgi_N_linked_glycosylation_II_sec_Mnn2pB_complex)
   0.4 GDP-D-mannose + PAS_chr2-1_0379_M8_GNG_G3 => 0.4 GDP + PAS_chr2-1_0379_M8_GNG_G4  (Golgi)

8525. PAS chr2-1 0379 M8 GLNG Golgi N linked glycosylation II sec Mnn2pC complex (PAS_chr2-1_0379_GLNG_Golgi_N_linked_glycosylation_II_sec_Mnn2pC_complex)
   0.4 GDP-D-mannose + PAS_chr2-1_0379_M8_GNG_G3 => 0.4 GDP + PAS_chr2-1_0379_M8_GNG_G4  (Golgi)

8526. PAS_chr2-1_0417_degradation_misfolding_c
   PAS_chr2-1_0417_misfolding => PAS_chr2-1_0417_subunit  (cytoplasm)

8527. r_PAS_chr2-1_0417_subunit_degradation
   763 H2O + 763 ATP + PAS_chr2-1_0417_subunit => 763 H+ + 763 Phosphate + 14 L-Glutamine + 39 L-Glutamate + 763 ADP + 11 L-Methionine + 48 L-Serine + 22 L-Alanine + 35 L-Aspartate + 25 Glycine + 37 L-Asparagine + 25 L-Arginine + 9 L-Tryptophan + 27 L-Phenylalanine + 35 L-Lysine + 27 L-Tyrosine + 44 L-Threonine + 8 L-Cysteine + 61 L-Leucine + 11 L-Histidine + 40 L-Valine + 38 L-Proline + 32 L-Isoleucine  (cytoplasm)

8528. PAS chr2-1 0417 OG M1 M8 GLNG Golgi N linked glycosylation I sec Och1p complex (PAS_chr2-1_0417_GLNG_Golgi_N_linked_glycosylation_I_sec_Och1p_complex)
   2 GDP-D-mannose + PAS_chr2-1_0417_OG_M1_M8 => 2 GDP + PAS_chr2-1_0417_OG_M1_M8_GNG_G1  (Golgi)

8529. PAS chr2-1 0417 OG M1 M8 GLNG Golgi N linked glycosylation II sec MPOLI complex (PAS_chr2-1_0417_GLNG_Golgi_N_linked_glycosylation_II_sec_MPOLI_complex)
   3.6 GDP-D-mannose + PAS_chr2-1_0417_OG_M1_M8_GNG_G1 => 3.6 GDP + PAS_chr2-1_0417_OG_M1_M8_GNG_G2  (Golgi)

8530. PAS chr2-1 0417 OG M1 M8 GLNG Golgi N linked glycosylation III sec MPoLII complex (PAS_chr2-1_0417_GLNG_Golgi_N_linked_glycosylation_III_sec_MPoLII_complex)
   12 GDP-D-mannose + PAS_chr2-1_0417_OG_M1_M8_GNG_G2 => 12 GDP + PAS_chr2-1_0417_OG_M1_M8_GNG_G3  (Golgi)

8531. PAS chr2-1 0417 OG M1 M8 GLNG Golgi N linked glycosylation II sec Mnn2pA complex (PAS_chr2-1_0417_GLNG_Golgi_N_linked_glycosylation_II_sec_Mnn2pA_complex)
   0.4 GDP-D-mannose + PAS_chr2-1_0417_OG_M1_M8_GNG_G3 => 0.4 GDP + PAS_chr2-1_0417_OG_M1_M8_GNG_G4  (Golgi)

8532. PAS chr2-1 0417 OG M1 M8 GNG G4 GLOG Golgi O linked manosylation I sec KTR complex (PAS_chr2-1_0417_GLOG_Golgi_O_linked_manosylation_I_sec_KTR_complex)
   2 GDP-D-mannose + PAS_chr2-1_0417_OG_M1_M8_GNG_G4 => 2 GDP + PAS_chr2-1_0417_OG_M1_M8_GNG_G4_GOG_G1  (Golgi)

8533. PAS_chr2-1_0417_OG_M1_M8_GNG_G4_GOG_G1 Mature (PAS_chr2-1_0417_Mature)
   PAS_chr2-1_0417_OG_M1_M8_GNG_G4_GOG_G1 => PAS_chr2-1_0417_OG_M1_M8_GNG_G4_GOG_G1_mature  (Golgi)

8534. PAS chr2-1 0417 OG M1 M8 GLNG Golgi N linked glycosylation II sec Mnn2pB complex (PAS_chr2-1_0417_GLNG_Golgi_N_linked_glycosylation_II_sec_Mnn2pB_complex)
   0.4 GDP-D-mannose + PAS_chr2-1_0417_OG_M1_M8_GNG_G3 => 0.4 GDP + PAS_chr2-1_0417_OG_M1_M8_GNG_G4  (Golgi)

8535. PAS chr2-1 0417 OG M1 M8 GLNG Golgi N linked glycosylation II sec Mnn2pC complex (PAS_chr2-1_0417_GLNG_Golgi_N_linked_glycosylation_II_sec_Mnn2pC_complex)
   0.4 GDP-D-mannose + PAS_chr2-1_0417_OG_M1_M8_GNG_G3 => 0.4 GDP + PAS_chr2-1_0417_OG_M1_M8_GNG_G4  (Golgi)

8536. PAS chr2-1 0433 ERAD misfold sec Kar2p complex (PAS_chr2-1_0433_misfold_ERAD_sec_Kar2p_complex)
   5 ATP + 5 H2O + PAS_chr2-1_0433 => 5 ADP + 5 Phosphate + 5 H+ + PAS_chr2-1_0433_misf  (endoplasmic reticulum)

8537. PAS_chr2-1_0433_ERAD2B
   PAS_chr2-1_0433_misf => PAS_chr2-1_0433_misf_G1  (endoplasmic reticulum)

8538. PAS_chr2-1_0433_ER no real function3 (PAS_chr2-1_0433_ERAD3B)
   PAS_chr2-1_0433_misf_G1 => PAS_chr2-1_0433_misf_G2  (endoplasmic reticulum)

8539. PAS_chr2-1_0433_ER no real function4 (PAS_chr2-1_0433_ERAD4B)
   PAS_chr2-1_0433_misf_G2 => PAS_chr2-1_0433_misf_G3  (endoplasmic reticulum)

8540. PAS chr2-1 0433 GPImisfoldII (PAS_chr2-1_0433_ERAD5B)
   PAS_chr2-1_0433_misf_G3 => PAS_chr2-1_0433_misf_G4  (endoplasmic reticulum)

8541. PAS chr2-1 0433 sec Ubc6p Ubc7p Hrd1p Hrd3p Der1p complex (PAS_chr2-1_0433_ERADM_sec_Ubc6p_Ubc7p_Hrd1p_Hrd3p_Der1p_complex)
   PAS_chr2-1_0433_misf_G4 => PAS_chr2-1_0433_misf_G5  (endoplasmic reticulum)

8542. PAS_chr2-1_0433_ERADM2_sec_Ubc6p_Ubc7p_Doa10p_complex
   PAS_chr2-1_0433_misf_G4 => PAS_chr2-1_0433_misf_G5  (endoplasmic reticulum)

8543. PAS_chr2-1_0433_cycle_accumulation
   PAS_chr2-1_0433_misf => PAS_chr2-1_0433_misf2  (endoplasmic reticulum)

8544. PAS chr2-1 0433 cycle accumulation sec acc kar2p complex (PAS_chr2-1_0433_cycle_accumulation_sec_acc_Kar2p_complex)
   50 ATP + 50 H2O + PAS_chr2-1_0433_misf2 => 50 ADP + 50 Phosphate + 50 H+ + PAS_chr2-1_0433_misfolding_acc  (endoplasmic reticulum)

8545. PAS chr2-1 0433 ERAD sec Dsk2p Rad23p Uba1p complex (PAS_chr2-1_0433_ERAD7C_sec_Dsk2p_Rad23p_Uba1p_complex)
   PAS_chr2-1_0433_misf_G6 => PAS_chr2-1_0433_misfolding  (cytoplasm)

8546. PAS_chr2-1_0433_degradation_misfolding_c
   PAS_chr2-1_0433_misfolding => PAS_chr2-1_0433_subunit  (cytoplasm)

8547. r_PAS_chr2-1_0433_subunit_degradation
   222 H2O + 222 ATP + PAS_chr2-1_0433_subunit => 222 H+ + 222 Phosphate + 12 L-Glutamine + 18 L-Glutamate + 222 ADP + 3 L-Methionine + 4 L-Serine + 13 L-Alanine + 7 L-Aspartate + 5 Glycine + 5 L-Asparagine + 13 L-Arginine + 2 L-Tryptophan + 8 L-Phenylalanine + 15 L-Lysine + 7 L-Tyrosine + 5 L-Threonine + L-Cysteine + 21 L-Leucine + 8 L-Valine + 8 L-Proline + 17 L-Isoleucine  (cytoplasm)

8548. PAS_chr2-1_0433_COPII_TransM_ERGL1B_sec_Sec12p_Sar1p_Sec23p_Sec24p_Bet1p_Bos1p_complex Pre budding complex forming for soluble proteins (PAS_chr2-1_0433_COPII_TransM_ERGL1B_sec_Sec12p_Sar1p_Sec23p_Sec24p_Bet1p_Bos1p_complex)
   H2O + GTP + PAS_chr2-1_0433 => Phosphate + H+ + GDP + PAS_chr2-1_0433_COP_coated  (endoplasmic reticulum)

8549. PAS_chr2-1_0433_COPII_TransM_ERGL1B_sec_Sec12p_Sar1p_Shl23p_Lst1p_Bet1p_Bos1p_complex Pre budding complex forming for soluble proteins (PAS_chr2-1_0433_COPII_TransM_ERGL1B_sec_Sec12p_Sar1p_Shl23p_Lst1p_Bet1p_Bos1p_complex)
   H2O + GTP + PAS_chr2-1_0433 => Phosphate + H+ + GDP + PAS_chr2-1_0433_COP_coated  (endoplasmic reticulum)

8550. PAS_chr2-1_0433 Mature (PAS_chr2-1_0433_Mature)
   PAS_chr2-1_0433 => PAS_chr2-1_0433_mature  (Golgi)

8551. PAS chr2-1 0546 ERAD misfold sec Kar2p complex (PAS_chr2-1_0546_misfold_ERAD_sec_Kar2p_complex)
   6 ATP + 6 H2O + PAS_chr2-1_0546 => 6 ADP + 6 Phosphate + 6 H+ + PAS_chr2-1_0546_misf  (endoplasmic reticulum)

8552. PAS_chr2-1_0546_ERAD2B
   PAS_chr2-1_0546_misf => PAS_chr2-1_0546_misf_G1  (endoplasmic reticulum)

8553. PAS_chr2-1_0546_ER no real function3 (PAS_chr2-1_0546_ERAD3B)
   PAS_chr2-1_0546_misf_G1 => PAS_chr2-1_0546_misf_G2  (endoplasmic reticulum)

8554. PAS_chr2-1_0546_ER no real function4 (PAS_chr2-1_0546_ERAD4B)
   PAS_chr2-1_0546_misf_G2 => PAS_chr2-1_0546_misf_G3  (endoplasmic reticulum)

8555. PAS chr2-1 0546 GPImisfoldII (PAS_chr2-1_0546_ERAD5B)
   PAS_chr2-1_0546_misf_G3 => PAS_chr2-1_0546_misf_G4  (endoplasmic reticulum)

8556. PAS chr2-1 0546 sec Ubc6p Ubc7p Hrd1p Hrd3p Der1p complex (PAS_chr2-1_0546_ERADM_sec_Ubc6p_Ubc7p_Hrd1p_Hrd3p_Der1p_complex)
   PAS_chr2-1_0546_misf_G4 => PAS_chr2-1_0546_misf_G5  (endoplasmic reticulum)

8557. PAS_chr2-1_0546_ERADM2_sec_Ubc6p_Ubc7p_Doa10p_complex
   PAS_chr2-1_0546_misf_G4 => PAS_chr2-1_0546_misf_G5  (endoplasmic reticulum)

8558. PAS_chr2-1_0546_cycle_accumulation
   PAS_chr2-1_0546_misf => PAS_chr2-1_0546_misf2  (endoplasmic reticulum)

8559. PAS chr2-1 0546 cycle accumulation sec acc kar2p complex (PAS_chr2-1_0546_cycle_accumulation_sec_acc_Kar2p_complex)
   60 ATP + 60 H2O + PAS_chr2-1_0546_misf2 => 60 ADP + 60 Phosphate + 60 H+ + PAS_chr2-1_0546_misfolding_acc  (endoplasmic reticulum)

8560. PAS chr2-1 0546 ERAD sec Dsk2p Rad23p Uba1p complex (PAS_chr2-1_0546_ERAD7C_sec_Dsk2p_Rad23p_Uba1p_complex)
   PAS_chr2-1_0546_misf_G6 => PAS_chr2-1_0546_misfolding  (cytoplasm)

8561. PAS_chr2-1_0546_degradation_misfolding_c
   PAS_chr2-1_0546_misfolding => PAS_chr2-1_0546_subunit  (cytoplasm)

8562. r_PAS_chr2-1_0546_subunit_degradation
   261 H2O + 261 ATP + PAS_chr2-1_0546_subunit => 261 H+ + 261 Phosphate + 11 L-Glutamine + 7 L-Glutamate + 261 ADP + 10 L-Methionine + 19 L-Serine + 11 L-Alanine + 5 L-Aspartate + 10 Glycine + 7 L-Asparagine + 10 L-Arginine + 6 L-Tryptophan + 19 L-Phenylalanine + 3 L-Lysine + 9 L-Tyrosine + 6 L-Threonine + 2 L-Cysteine + 26 L-Leucine + 7 L-Histidine + 12 L-Valine + 7 L-Proline + 15 L-Isoleucine  (cytoplasm)

8563. PAS_chr2-1_0546_COPII_TransM_ERGL1B_sec_Sec12p_Sar1p_Sec23p_Sec24p_Bet1p_Bos1p_complex Pre budding complex forming for soluble proteins (PAS_chr2-1_0546_COPII_TransM_ERGL1B_sec_Sec12p_Sar1p_Sec23p_Sec24p_Bet1p_Bos1p_complex)
   H2O + GTP + PAS_chr2-1_0546 => Phosphate + H+ + GDP + PAS_chr2-1_0546_COP_coated  (endoplasmic reticulum)

8564. PAS_chr2-1_0546_COPII_TransM_ERGL1B_sec_Sec12p_Sar1p_Shl23p_Lst1p_Bet1p_Bos1p_complex Pre budding complex forming for soluble proteins (PAS_chr2-1_0546_COPII_TransM_ERGL1B_sec_Sec12p_Sar1p_Shl23p_Lst1p_Bet1p_Bos1p_complex)
   H2O + GTP + PAS_chr2-1_0546 => Phosphate + H+ + GDP + PAS_chr2-1_0546_COP_coated  (endoplasmic reticulum)

8565. PAS_chr2-1_0546 Mature (PAS_chr2-1_0546_Mature)
   PAS_chr2-1_0546 => PAS_chr2-1_0546_mature  (Golgi)

8566. PAS chr2-1 0564 ERAD misfold sec Kar2p complex (PAS_chr2-1_0564_misfold_ERAD_sec_Kar2p_complex)
   6 ATP + 6 H2O + PAS_chr2-1_0564 => 6 ADP + 6 Phosphate + 6 H+ + PAS_chr2-1_0564_misf  (endoplasmic reticulum)

8567. PAS_chr2-1_0564_ERAD2B
   PAS_chr2-1_0564_misf => PAS_chr2-1_0564_misf_G1  (endoplasmic reticulum)

8568. PAS_chr2-1_0564_ER no real function3 (PAS_chr2-1_0564_ERAD3B)
   PAS_chr2-1_0564_misf_G1 => PAS_chr2-1_0564_misf_G2  (endoplasmic reticulum)

8569. PAS_chr2-1_0564_ER no real function4 (PAS_chr2-1_0564_ERAD4B)
   PAS_chr2-1_0564_misf_G2 => PAS_chr2-1_0564_misf_G3  (endoplasmic reticulum)

8570. PAS chr2-1 0564 GPImisfoldII (PAS_chr2-1_0564_ERAD5B)
   PAS_chr2-1_0564_misf_G3 => PAS_chr2-1_0564_misf_G4  (endoplasmic reticulum)

8571. PAS chr2-1 0564 sec Ubc6p Ubc7p Hrd1p Hrd3p Der1p complex (PAS_chr2-1_0564_ERADM_sec_Ubc6p_Ubc7p_Hrd1p_Hrd3p_Der1p_complex)
   PAS_chr2-1_0564_misf_G4 => PAS_chr2-1_0564_misf_G5  (endoplasmic reticulum)

8572. PAS_chr2-1_0564_ERADM2_sec_Ubc6p_Ubc7p_Doa10p_complex
   PAS_chr2-1_0564_misf_G4 => PAS_chr2-1_0564_misf_G5  (endoplasmic reticulum)

8573. PAS_chr2-1_0564_cycle_accumulation
   PAS_chr2-1_0564_misf => PAS_chr2-1_0564_misf2  (endoplasmic reticulum)

8574. PAS chr2-1 0564 cycle accumulation sec acc kar2p complex (PAS_chr2-1_0564_cycle_accumulation_sec_acc_Kar2p_complex)
   60 ATP + 60 H2O + PAS_chr2-1_0564_misf2 => 60 ADP + 60 Phosphate + 60 H+ + PAS_chr2-1_0564_misfolding_acc  (endoplasmic reticulum)

8575. PAS chr2-1 0564 ERAD sec Dsk2p Rad23p Uba1p complex (PAS_chr2-1_0564_ERAD7C_sec_Dsk2p_Rad23p_Uba1p_complex)
   PAS_chr2-1_0564_misf_G6 => PAS_chr2-1_0564_misfolding  (cytoplasm)

8576. PAS_chr2-1_0564_degradation_misfolding_c
   PAS_chr2-1_0564_misfolding => PAS_chr2-1_0564_subunit  (cytoplasm)

8577. r_PAS_chr2-1_0564_subunit_degradation
   254 H2O + 254 ATP + PAS_chr2-1_0564_subunit => 254 H+ + 254 Phosphate + 8 L-Glutamine + 19 L-Glutamate + 254 ADP + 2 L-Methionine + 11 L-Serine + 8 L-Alanine + 10 L-Aspartate + 6 Glycine + 11 L-Asparagine + 12 L-Arginine + 3 L-Tryptophan + 14 L-Phenylalanine + 17 L-Lysine + 7 L-Tyrosine + 14 L-Threonine + 2 L-Cysteine + 18 L-Leucine + 7 L-Histidine + 19 L-Valine + 3 L-Proline + 6 L-Isoleucine  (cytoplasm)

8578. PAS_chr2-1_0564_COPII_TransM_ERGL1B_sec_Sec12p_Sar1p_Sec23p_Sec24p_Bet1p_Bos1p_complex Pre budding complex forming for soluble proteins (PAS_chr2-1_0564_COPII_TransM_ERGL1B_sec_Sec12p_Sar1p_Sec23p_Sec24p_Bet1p_Bos1p_complex)
   H2O + GTP + PAS_chr2-1_0564 => Phosphate + H+ + GDP + PAS_chr2-1_0564_COP_coated  (endoplasmic reticulum)

8579. PAS_chr2-1_0564_COPII_TransM_ERGL1B_sec_Sec12p_Sar1p_Shl23p_Lst1p_Bet1p_Bos1p_complex Pre budding complex forming for soluble proteins (PAS_chr2-1_0564_COPII_TransM_ERGL1B_sec_Sec12p_Sar1p_Shl23p_Lst1p_Bet1p_Bos1p_complex)
   H2O + GTP + PAS_chr2-1_0564 => Phosphate + H+ + GDP + PAS_chr2-1_0564_COP_coated  (endoplasmic reticulum)

8580. PAS_chr2-1_0564 Mature (PAS_chr2-1_0564_Mature)
   PAS_chr2-1_0564 => PAS_chr2-1_0564_mature  (Golgi)

8581. PAS_chr2-1_0572_degradation_misfolding_c
   PAS_chr2-1_0572_misfolding => PAS_chr2-1_0572_subunit  (cytoplasm)

8582. r_PAS_chr2-1_0572_subunit_degradation
   553 H2O + 553 ATP + PAS_chr2-1_0572_subunit => 553 H+ + 553 Phosphate + 13 L-Glutamine + 36 L-Glutamate + 553 ADP + 11 L-Methionine + 30 L-Serine + 35 L-Alanine + 32 L-Aspartate + 30 Glycine + 21 L-Asparagine + 19 L-Arginine + 4 L-Tryptophan + 15 L-Phenylalanine + 38 L-Lysine + 13 L-Tyrosine + 23 L-Threonine + 3 L-Cysteine + 38 L-Leucine + 4 L-Histidine + 22 L-Valine + 19 L-Proline + 21 L-Isoleucine  (cytoplasm)

8583. PAS chr2-1 0572 M8 GLNG Golgi N linked glycosylation I sec Och1p complex (PAS_chr2-1_0572_GLNG_Golgi_N_linked_glycosylation_I_sec_Och1p_complex)
   GDP-D-mannose + PAS_chr2-1_0572_M8 => GDP + PAS_chr2-1_0572_M8_GNG_G1  (Golgi)

8584. PAS chr2-1 0572 M8 GLNG Golgi N linked glycosylation II sec MPOLI complex (PAS_chr2-1_0572_GLNG_Golgi_N_linked_glycosylation_II_sec_MPOLI_complex)
   1.8 GDP-D-mannose + PAS_chr2-1_0572_M8_GNG_G1 => 1.8 GDP + PAS_chr2-1_0572_M8_GNG_G2  (Golgi)

8585. PAS chr2-1 0572 M8 GLNG Golgi N linked glycosylation III sec MPoLII complex (PAS_chr2-1_0572_GLNG_Golgi_N_linked_glycosylation_III_sec_MPoLII_complex)
   6 GDP-D-mannose + PAS_chr2-1_0572_M8_GNG_G2 => 6 GDP + PAS_chr2-1_0572_M8_GNG_G3  (Golgi)

8586. PAS chr2-1 0572 M8 GLNG Golgi N linked glycosylation II sec Mnn2pA complex (PAS_chr2-1_0572_GLNG_Golgi_N_linked_glycosylation_II_sec_Mnn2pA_complex)
   0.2 GDP-D-mannose + PAS_chr2-1_0572_M8_GNG_G3 => 0.2 GDP + PAS_chr2-1_0572_M8_GNG_G4  (Golgi)

8587. PAS_chr2-1_0572_M8_GNG_G4 Mature (PAS_chr2-1_0572_Mature)
   PAS_chr2-1_0572_M8_GNG_G4 => PAS_chr2-1_0572_M8_GNG_G4_mature  (Golgi)

8588. PAS chr2-1 0572 M8 GLNG Golgi N linked glycosylation II sec Mnn2pB complex (PAS_chr2-1_0572_GLNG_Golgi_N_linked_glycosylation_II_sec_Mnn2pB_complex)
   0.2 GDP-D-mannose + PAS_chr2-1_0572_M8_GNG_G3 => 0.2 GDP + PAS_chr2-1_0572_M8_GNG_G4  (Golgi)

8589. PAS chr2-1 0572 M8 GLNG Golgi N linked glycosylation II sec Mnn2pC complex (PAS_chr2-1_0572_GLNG_Golgi_N_linked_glycosylation_II_sec_Mnn2pC_complex)
   0.2 GDP-D-mannose + PAS_chr2-1_0572_M8_GNG_G3 => 0.2 GDP + PAS_chr2-1_0572_M8_GNG_G4  (Golgi)

8590. PAS_chr2-1_0589_degradation_misfolding_c
   PAS_chr2-1_0589_misfolding => PAS_chr2-1_0589_subunit  (cytoplasm)

8591. r_PAS_chr2-1_0589_subunit_degradation
   200 H2O + 200 ATP + PAS_chr2-1_0589_subunit => 200 H+ + 200 Phosphate + 5 L-Glutamine + 10 L-Glutamate + 200 ADP + 2 L-Methionine + 7 L-Serine + 8 L-Alanine + 8 L-Aspartate + 10 Glycine + 11 L-Asparagine + 4 L-Arginine + L-Tryptophan + 7 L-Phenylalanine + 14 L-Lysine + 12 L-Tyrosine + 8 L-Threonine + 20 L-Leucine + 2 L-Histidine + 9 L-Valine + 3 L-Proline + 14 L-Isoleucine  (cytoplasm)

8592. PAS chr2-1 0589 M8 GLNG Golgi N linked glycosylation I sec Och1p complex (PAS_chr2-1_0589_GLNG_Golgi_N_linked_glycosylation_I_sec_Och1p_complex)
   GDP-D-mannose + PAS_chr2-1_0589_M8 => GDP + PAS_chr2-1_0589_M8_GNG_G1  (Golgi)

8593. PAS chr2-1 0589 M8 GLNG Golgi N linked glycosylation II sec MPOLI complex (PAS_chr2-1_0589_GLNG_Golgi_N_linked_glycosylation_II_sec_MPOLI_complex)
   1.8 GDP-D-mannose + PAS_chr2-1_0589_M8_GNG_G1 => 1.8 GDP + PAS_chr2-1_0589_M8_GNG_G2  (Golgi)

8594. PAS chr2-1 0589 M8 GLNG Golgi N linked glycosylation III sec MPoLII complex (PAS_chr2-1_0589_GLNG_Golgi_N_linked_glycosylation_III_sec_MPoLII_complex)
   6 GDP-D-mannose + PAS_chr2-1_0589_M8_GNG_G2 => 6 GDP + PAS_chr2-1_0589_M8_GNG_G3  (Golgi)

8595. PAS chr2-1 0589 M8 GLNG Golgi N linked glycosylation II sec Mnn2pA complex (PAS_chr2-1_0589_GLNG_Golgi_N_linked_glycosylation_II_sec_Mnn2pA_complex)
   0.2 GDP-D-mannose + PAS_chr2-1_0589_M8_GNG_G3 => 0.2 GDP + PAS_chr2-1_0589_M8_GNG_G4  (Golgi)

8596. PAS_chr2-1_0589_M8_GNG_G4 Mature (PAS_chr2-1_0589_Mature)
   PAS_chr2-1_0589_M8_GNG_G4 => PAS_chr2-1_0589_M8_GNG_G4_mature  (Golgi)

8597. PAS chr2-1 0589 M8 GLNG Golgi N linked glycosylation II sec Mnn2pB complex (PAS_chr2-1_0589_GLNG_Golgi_N_linked_glycosylation_II_sec_Mnn2pB_complex)
   0.2 GDP-D-mannose + PAS_chr2-1_0589_M8_GNG_G3 => 0.2 GDP + PAS_chr2-1_0589_M8_GNG_G4  (Golgi)

8598. PAS chr2-1 0589 M8 GLNG Golgi N linked glycosylation II sec Mnn2pC complex (PAS_chr2-1_0589_GLNG_Golgi_N_linked_glycosylation_II_sec_Mnn2pC_complex)
   0.2 GDP-D-mannose + PAS_chr2-1_0589_M8_GNG_G3 => 0.2 GDP + PAS_chr2-1_0589_M8_GNG_G4  (Golgi)

8599. PAS chr2-1 0633 ERAD misfold sec Kar2p complex (PAS_chr2-1_0633_misfold_ERAD_sec_Kar2p_complex)
   5 ATP + 5 H2O + PAS_chr2-1_0633 => 5 ADP + 5 Phosphate + 5 H+ + PAS_chr2-1_0633_misf  (endoplasmic reticulum)

8600. PAS_chr2-1_0633_ERAD2B
   PAS_chr2-1_0633_misf => PAS_chr2-1_0633_misf_G1  (endoplasmic reticulum)

8601. PAS_chr2-1_0633_ER no real function3 (PAS_chr2-1_0633_ERAD3B)
   PAS_chr2-1_0633_misf_G1 => PAS_chr2-1_0633_misf_G2  (endoplasmic reticulum)

8602. PAS_chr2-1_0633_ER no real function4 (PAS_chr2-1_0633_ERAD4B)
   PAS_chr2-1_0633_misf_G2 => PAS_chr2-1_0633_misf_G3  (endoplasmic reticulum)

8603. PAS chr2-1 0633 GPImisfoldII (PAS_chr2-1_0633_ERAD5B)
   PAS_chr2-1_0633_misf_G3 => PAS_chr2-1_0633_misf_G4  (endoplasmic reticulum)

8604. PAS_chr2-1_0633_Survaliancecplx formation of misfoled protein_Yos9p_Hrd3p_Hrd1p_Usa1p_Der1p (PAS_chr2-1_0633_ERADL_sec_Ubc6p_Ubc7p_Yos9p_Hrd1p_Hrd3p_Der1p_Usa1p_complex)
   PAS_chr2-1_0633_misf_G4 => PAS_chr2-1_0633_misf_G5  (endoplasmic reticulum)

8605. PAS_chr2-1_0633_cycle_accumulation
   PAS_chr2-1_0633_misf => PAS_chr2-1_0633_misf2  (endoplasmic reticulum)

8606. PAS chr2-1 0633 cycle accumulation sec acc kar2p complex (PAS_chr2-1_0633_cycle_accumulation_sec_acc_Kar2p_complex)
   50 ATP + 50 H2O + PAS_chr2-1_0633_misf2 => 50 ADP + 50 Phosphate + 50 H+ + PAS_chr2-1_0633_misfolding_acc  (endoplasmic reticulum)

8607. PAS chr2-1 0633 ERAD sec Dsk2p Rad23p Uba1p complex (PAS_chr2-1_0633_ERAD7C_sec_Dsk2p_Rad23p_Uba1p_complex)
   PAS_chr2-1_0633_misf_G6 => PAS_chr2-1_0633_misfolding  (cytoplasm)

8608. PAS_chr2-1_0633_degradation_misfolding_c
   PAS_chr2-1_0633_misfolding => PAS_chr2-1_0633_subunit  (cytoplasm)

8609. r_PAS_chr2-1_0633_subunit_degradation
   236 H2O + 236 ATP + PAS_chr2-1_0633_subunit => 236 H+ + 236 Phosphate + 8 L-Glutamine + 11 L-Glutamate + 236 ADP + 2 L-Methionine + 17 L-Serine + 4 L-Alanine + 11 L-Aspartate + 8 Glycine + 12 L-Asparagine + 10 L-Arginine + 2 L-Tryptophan + 11 L-Phenylalanine + 11 L-Lysine + 6 L-Tyrosine + 14 L-Threonine + 2 L-Cysteine + 10 L-Leucine + 6 L-Histidine + 22 L-Valine + 6 L-Proline + 10 L-Isoleucine  (cytoplasm)

8610. PAS_chr2-1_0633_s_COPII_normal_ERGL1A_sec_Sec12p_Sar1p_Sec23p_Sec24p_Erv29p_Bet1p_Bos1p_complex Pre budding complex forming for soluble proteins (PAS_chr2-1_0633_COPII_normal_ERGL1A_sec_Sec12p_Sar1p_Sec23p_Sec24p_Erv29p_Bet1p_Bos1p_complex)
   H2O + GTP + PAS_chr2-1_0633 => Phosphate + H+ + GDP + PAS_chr2-1_0633_COP_coated  (endoplasmic reticulum)

8611. PAS_chr2-1_0633_s_COPII_normal_ERGL1A_sec_Sec12p_Sar1p_Shl23p_Lst1p_Erv29p_Bet1p_Bos1p_complex Pre budding complex forming for soluble proteins (PAS_chr2-1_0633_COPII_normal_ERGL1A_sec_Sec12p_Sar1p_Shl23p_Lst1p_Erv29p_Bet1p_Bos1p_complex)
   H2O + GTP + PAS_chr2-1_0633 => Phosphate + H+ + GDP + PAS_chr2-1_0633_COP_coated  (endoplasmic reticulum)

8612. PAS_chr2-1_0633 Mature (PAS_chr2-1_0633_Mature)
   PAS_chr2-1_0633 => PAS_chr2-1_0633_mature  (Golgi)